Pyrimidine synthesis in Escherichia coli P0304816 3
Subsystem of AGORA2 Escherichia coli P0304816 3, a genome-scale metabolic model of Escherichia coli P0304816 3, version 2.01. It holds 23 reactions and 17 genes.

1. Carbamoyl-Phosphate Synthase (Glutamine-Hydrolysing), EC 6.3.5.5
   2 ATP + L-glutamine + H2O + Bicarbonate -> 2 ADP + Carbamoyl phosphate + L-glutamate + 2 H+ + phosphate  (cytosol)
   Genes: 1116179.3.4903_4.peg or 1116179.3.4904_1.peg

2. aspartate carbamoyltransferase, EC 2.1.3.2
   L-aspartate + Carbamoyl phosphate -> N-Carbamoyl-L-aspartate + H+ + phosphate  (cytosol)
   Genes: 1116179.3.4571_5.peg

3. Dihydroorotase, EC 3.5.2.3
   (S)-dihydroorotate + H2O <-> N-Carbamoyl-L-aspartate + H+  (cytosol)
   Genes: 1116179.3.1204_6.peg

4. CTP Synthase (Glutamine), EC 6.3.4.2
   ATP + L-glutamine + H2O + UTP -> ADP + CTP + L-glutamate + 2 H+ + phosphate  (cytosol)
   Genes: 1116179.3.2967_19.peg

5. dihydoorotic acid dehydrogenase (quinone8), EC 1.3.5.2
   (S)-dihydroorotate + Ubiquinone-8 -> Orotate + Ubiquinol-8  (cytosol)
   Genes: 1116179.3.1022_12.peg

6. Orotidine-5-phosphate pyrophosphate phosphoribosyltransferase, EC 2.4.2.10
   Orotate + 5-Phospho-alpha-D-ribose 1-diphosphate -> Orotidine 5-phosphate + Diphosphate  (cytosol)
   Genes: 1116179.3.3937_13.peg

7. Orotidine-5-Phosphate Decarboxylase, EC 4.1.1.23
   H+ + Orotidine 5-phosphate -> CO2 + UMP  (cytosol)
   Genes: 1116179.3.1479_14.peg

8. dihydroorotic acid (menaquinone-8), EC 1.3.5.2
   (S)-dihydroorotate + Menaquinone 8 -> Menaquinol 8 + Orotate  (cytosol)
   Genes: 1116179.3.1022_12.peg

9. Uridine Kinase (ATP:Uridine), EC 2.7.1.213, 2.7.1.48
   ATP + Uridine -> ADP + H+ + UMP  (cytosol)
   Genes: ECP03048163_RS11720

10. cytidine kinase (dCTP:Cytidine), EC 2.7.1.48
   Cytidine + dCTP -> CMP + dCDP + H+  (cytosol)
   Genes: ECP03048163_RS11720

11. cytidine kinase (dUTP:Cytidine), EC 2.7.1.48
   Cytidine + dUTP -> CMP + dUDP + H+  (cytosol)
   Genes: ECP03048163_RS11720

12. cytidine kinase (dATP:Cytidine), EC 2.7.1.48
   Cytidine + dATP -> CMP + dADP + H+  (cytosol)
   Genes: ECP03048163_RS11720

13. cytidine kinase (dGTP:Cytidine), EC 2.7.1.48
   Cytidine + dGTP -> CMP + dGDP + H+  (cytosol)
   Genes: ECP03048163_RS11720

14. cytidine kinase (dTTP:Cytidine), EC 2.7.1.48
   Cytidine + dTTP -> CMP + dTDP + H+  (cytosol)
   Genes: ECP03048163_RS11720

15. uridine kinase (GTP:Uridine), EC 2.7.1.48
   GTP + Uridine -> GDP + H+ + UMP  (cytosol)
   Genes: ECP03048163_RS11720

16. uridine kinase (ITP:Uridine), EC 2.7.1.48
   ITP(3-) + Uridine -> H+ + IDP(3-) + UMP  (cytosol)
   Genes: ECP03048163_RS11720

17. uridine kinase (UTP:Uridine), EC 2.7.1.48
   Uridine + UTP -> H+ + UDP + UMP  (cytosol)
   Genes: ECP03048163_RS11720

18. uridine kinase (dCTP:Uridine), EC 2.7.1.48
   dCTP + Uridine -> dCDP + H+ + UMP  (cytosol)
   Genes: ECP03048163_RS11720

19. uridine kinase (dUTP:Uridine), EC 2.7.1.48
   dUTP + Uridine -> dUDP + H+ + UMP  (cytosol)
   Genes: ECP03048163_RS11720

20. uridine kinase (dATP:Uridine), EC 2.7.1.48
   dATP + Uridine -> dADP + H+ + UMP  (cytosol)
   Genes: ECP03048163_RS11720

21. uridine kinase (dGTP:Uridine), EC 2.7.1.48
   dGTP + Uridine -> dGDP + H+ + UMP  (cytosol)
   Genes: ECP03048163_RS11720

22. uridine kinase (dTTP:Uridine), EC 2.7.1.48
   dTTP + Uridine -> dTDP + H+ + UMP  (cytosol)
   Genes: ECP03048163_RS11720

23. yUMP synthetase, EC 4.2.1.70
   alpha-D-Ribose 5-phosphate + uracil <-> H2O + Pseudouridine 5-phosphate  (cytosol)
   Genes: (ECP03048163_RS12955 and ECP03048163_RS17585) or (ECP03048163_RS06935 and ECP03048163_RS06310 and ECP03048163_RS00105 and ECP03048163_RS12320 and ECP03048163_RS07520 and ECP03048163_RS14300)